AUG25_reduced_model_CF_ZeLa_P4_Bio148 (LewisLabUCSD/iCHO3K): TRANSPORT, EXTRACELLULAR (part 2 of 5)
Organism: an organism or community that the file does not name
846 reactions and 185 genes.

- acetoacetate [cytosol] + formate [extracellular space] ⇌ formate [cytosol] + acetoacetate [extracellular space]. Acetoacetate/formate extracellular transport, encoded by Slc16a1.
- acetoacetate [cytosol] + propionate (n-c3:0) [extracellular space] ⇌ acetoacetate [extracellular space] + propionate (n-c3:0) [cytosol]. Acetoacetate/Pyruvate extracellular transport, encoded by Slc16a1.
- acetoacetate [cytosol] + (s)-lactate [extracellular space] ⇌ (s)-lactate [cytosol] + acetoacetate [extracellular space]. Acetoacetate/lactate extracellular transport, encoded by Slc16a1.
- acetoacetate [cytosol] + retinoate [extracellular space] ⇌ acetoacetate [extracellular space] + retinoate [cytosol]. Acetoacetate/retinoate extracellular transport, encoded by Slc16a1.
- acetoacetate [cytosol] + 2-oxoglutarate [extracellular space] ⇌ 2-oxoglutarate [cytosol] + acetoacetate [extracellular space]. 2-oxoglutarate/Acetoacetate extracellular transport, encoded by Slc16a1.
- acetoacetate [extracellular space] + butyrate (n-c4:0) [cytosol] ⇌ acetoacetate [cytosol] + butyrate (n-c4:0) [extracellular space]. Butyrate/Acetoacetate extracellular transport, encoded by Slc16a1.
- H+ [extracellular space] + butyrate (n-c4:0) [extracellular space] ⇌ H+ [cytosol] + butyrate (n-c4:0) [cytosol]. Butyrate transport via proton symport, reversible, encoded by Slc16a1.
- butyrate (n-c4:0) [extracellular space] ⇌ butyrate (n-c4:0) [cytosol]. HMR_0155, encoded by Slc27a6 or Fabp3 or Slc27a1 or Cd36 or Slc27a3 or LOC100754451 or Fabp1 or Fabp7 or Fabp5 or Slc27a4 or Fabp6 or Fabp4 or Fabp12 or Fabp9.
- butyrate (n-c4:0) [cytosol] + pyruvate [extracellular space] ⇌ pyruvate [cytosol] + butyrate (n-c4:0) [extracellular space]. Major Facilitator(MFS) TCDB:2.A.1.13.1, encoded by Slc16a1.
- 2-oxoglutarate [extracellular space] + butyrate (n-c4:0) [cytosol] ⇌ 2-oxoglutarate [cytosol] + butyrate (n-c4:0) [extracellular space]. 2-oxoglutarate/Butyrate extracellular transport, encoded by Slc16a1.
- formate [cytosol] + 2-oxoglutarate [extracellular space] ⇌ 2-oxoglutarate [cytosol] + formate [extracellular space]. 2-oxoglutarate/Formate extracellular transport, encoded by Slc16a1.
- 2-oxoglutarate [extracellular space] + propionate (n-c3:0) [cytosol] ⇌ 2-oxoglutarate [cytosol] + propionate (n-c3:0) [extracellular space]. 2-oxoglutarate/Propionate extracellular transport, encoded by Slc16a1.
- (s)-lactate [cytosol] + 2-oxoglutarate [extracellular space] ⇌ 2-oxoglutarate [cytosol] + (s)-lactate [extracellular space]. 2-oxoglutarate/Lactate extracellular transport, encoded by Slc16a1.
- 2-oxoglutarate [extracellular space] + retinoate [cytosol] ⇌ 2-oxoglutarate [cytosol] + retinoate [extracellular space]. 2-oxoglutarate/retinoate extracellular transport, encoded by Slc16a1.
- retinoate [cytosol] + pyruvate [extracellular space] ⇌ pyruvate [cytosol] + retinoate [extracellular space]. Major Facilitator(MFS) TCDB:2.A.1.13.1, encoded by Slc16a1.
- formate [cytosol] + pyruvate [extracellular space] ⇌ pyruvate [cytosol] + formate [extracellular space]. Major Facilitator (Mfs) Tcdb:2.A.1.13.1, encoded by Slc16a1.
- formate [extracellular space] + propionate (n-c3:0) [cytosol] ⇌ formate [cytosol] + propionate (n-c3:0) [extracellular space]. Formate/Propionate extracellular transport, encoded by Slc16a1.
- (s)-lactate [cytosol] + formate [extracellular space] ⇌ formate [cytosol] + (s)-lactate [extracellular space]. Formate/Lactate extracellular transport, encoded by Slc16a1.
- butyrate (n-c4:0) [cytosol] + formate [extracellular space] ⇌ formate [cytosol] + butyrate (n-c4:0) [extracellular space]. Formate/Butyrate extracellular transport, encoded by Slc16a1.
- butyrate (n-c4:0) [cytosol] + propionate (n-c3:0) [extracellular space] ⇌ butyrate (n-c4:0) [extracellular space] + propionate (n-c3:0) [cytosol]. Major Facilitator(MFS) TCDB:2.A.1.13.1, encoded by Slc16a1.
- (s)-lactate [extracellular space] + butyrate (n-c4:0) [cytosol] ⇌ (s)-lactate [cytosol] + butyrate (n-c4:0) [extracellular space]. Butyrate/Acetoacetate extracellular transport, encoded by Slc16a1.
- butyrate (n-c4:0) [extracellular space] + retinoate [cytosol] ⇌ butyrate (n-c4:0) [cytosol] + retinoate [extracellular space]. Butyrate/retinoate extracellular transport, encoded by Slc16a1.
- (r)-3-hydroxybutanoate [cytosol] + butyrate (n-c4:0) [extracellular space] ⇌ (r)-3-hydroxybutanoate [extracellular space] + butyrate (n-c4:0) [cytosol]. Butyrate/3-hydroxybutyrate extracellular transport, encoded by Slc16a1.
- (s)-lactate [extracellular space] + (r)-3-hydroxybutanoate [cytosol] ⇌ (s)-lactate [cytosol] + (r)-3-hydroxybutanoate [extracellular space]. 3-hydroxybutyrate/lactate extracellular transport, encoded by Slc16a1.
- (r)-3-hydroxybutanoate [cytosol] + retinoate [extracellular space] ⇌ (r)-3-hydroxybutanoate [extracellular space] + retinoate [cytosol]. 3-hydroxybutyrate/retinoate extracellular transport, encoded by Slc16a1.
- formate [extracellular space] + retinoate [cytosol] ⇌ formate [cytosol] + retinoate [extracellular space]. Formate/retinoate extracellular transport, encoded by Slc16a1.
- retinoate [cytosol] + propionate (n-c3:0) [extracellular space] ⇌ propionate (n-c3:0) [cytosol] + retinoate [extracellular space]. Major Facilitator(MFS) TCDB:2.A.1.13.1, encoded by Slc16a1.
- propionate (n-c3:0) [cytosol] + pyruvate [extracellular space] ⇌ pyruvate [cytosol] + propionate (n-c3:0) [extracellular space]. Major Facilitator(MFS) TCDB:2.A.1.13.1, encoded by Slc16a1.
- (s)-lactate [cytosol] + propionate (n-c3:0) [extracellular space] ⇌ (s)-lactate [extracellular space] + propionate (n-c3:0) [cytosol]. Major Facilitator(MFS) TCDB:2.A.1.13.1, encoded by Slc16a1.
- H+ [extracellular space] + (s)-lactate [extracellular space] ⇌ H+ [cytosol] + (s)-lactate [cytosol]. L-lactate reversible transport via proton symport, encoded by Slc16a7 or Slc16a8 or Slc16a1 or Slc16a3 or Bsg.
- (s)-lactate [cytosol] + pyruvate [extracellular space] ⇌ pyruvate [cytosol] + (s)-lactate [extracellular space]. Major Facilitator(MFS) TCDB:2.A.1.13.1, encoded by Slc16a1.
- (s)-lactate [extracellular space] + retinoate [cytosol] ⇌ (s)-lactate [cytosol] + retinoate [extracellular space]. Lactate/retinoate extracellular transport, encoded by Slc16a1.
- ubiquinol-10 [cytosol] ⇌ ubiquinol-10 [extracellular space]. transport of ubiquinol into lymph, no gene assigned.
- prostaglandin a2 [extracellular space] ⇌ prostaglandin a2 [cytosol]. Organic anion transporter 5 Utilized transport, encoded by LOC100758921.
- oxalate [cytosol] + 2 sulfate [extracellular space] → 2 sulfate [cytosol] + oxalate [extracellular space]. sulfate transport via oxalate countertransport (2:1), encoded by Slc26a6 or Slc26a1 or Slc26a2.
- atp c10h12n5o13p3 [cytosol] + h2o [cytosol] + sphingosine 1-phosphate [cytosol] → H+ [cytosol] + phosphate [cytosol] + adp c10h12n5o10p2 [cytosol] + sphingosine 1-phosphate [extracellular space]. Export Mediated by ATP Binding Cassette (ABC) Transporters, encoded by Abcc1 or Abca1.
- sphingosine 1-phosphate [cytosol] ⇌ sphingosine 1-phosphate [extracellular space]. sphingosine-1-phosphate transport, encoded by Spns1 or Spns2 or Spns3.
- spermidine [extracellular space] ⇌ spermidine [cytosol]. SPMTDe transport, no gene assigned.
- spermine c10h30n4 [extracellular space] ⇌ spermine c10h30n4 [cytosol]. absorption for spermine across the basolateral side, encoded by Slc22a1.
- alloxan [cytosol] ⇌ alloxan [extracellular space]. SameRxns117, no gene assigned.
- triglyceride [extracellular space] ⇌ triglyceride [cytosol]. triacylglycerol transport, no gene assigned.
- taurine c2h7no3s [extracellular space] + 2 sodium [extracellular space] + chloride [extracellular space] → 2 sodium [cytosol] + chloride [cytosol] + taurine c2h7no3s [cytosol]. transport of taurine into the intestinal cells by beta transport system, encoded by Slc6a6.
- taurine c2h7no3s [extracellular space] + 2 sodium [extracellular space] ⇌ 2 sodium [cytosol] + taurine c2h7no3s [cytosol]. taurine transport (sodium symport) (2:1), encoded by Slc6a6.
- sodium [extracellular space] + thymidine c10h14n2o5 [extracellular space] → sodium [cytosol] + thymidine c10h14n2o5 [cytosol]. thymidine transport in via sodium symport, encoded by LOC100751684 or Slc28a2 or LOC100758335.
- thymidine c10h14n2o5 [extracellular space] ⇌ thymidine c10h14n2o5 [cytosol]. thymd transport, encoded by Slc29a2 or LOC100754792.
- thymine c5h6n2o2 [extracellular space] ⇌ thymine c5h6n2o2 [cytosol]. thymine reversible transport via facilated diffusion, encoded by Slc29a2 or LOC100754792.
- 3 sodium [extracellular space] + thiosulfate [extracellular space] ⇌ 3 sodium [cytosol] + thiosulfate [cytosol]. thiosulfate transport via sodium symport, encoded by Slc13a1.
- uracil [extracellular space] ⇌ uracil [cytosol]. uracil transport via facilated diffusion, encoded by Slc29a2 or LOC100754792.
- urea ch4n2o [extracellular space] ⇌ urea ch4n2o [cytosol]. Urea transport via facilitate diffusion, encoded by LOC100773795 or LOC100774089 or Slc5a5 or Slc5a1 or Aqp8 or Aqp9 or Aqp10 or Aqp7 or Aqp3 or LOC113833667.
- uridine [extracellular space] ⇌ uridine [cytosol]. uridine facilated transport in cytosol, encoded by Slc29a2 or LOC100754792.
- 2 sodium [extracellular space] + uridine [extracellular space] → 2 sodium [cytosol] + uridine [cytosol]. uridine transport in via sodium symport (1:2), encoded by LOC100758335.
- atp c10h12n5o13p3 [cytosol] + h2o [cytosol] + 3alpha,7alpha,26-trihydroxy-5beta-cholestane [cytosol] → H+ [cytosol] + phosphate [cytosol] + adp c10h12n5o10p2 [cytosol] + 5beta-cholestane-3alpha,7alpha,26-triol [extracellular space]. Transport of 5Beta-Cholestane-3Alpha, 7Alpha, 26-Triol, Active Transport, encoded by Abcb11 or Abcc3 or Abcc2.
- cholesterol ester [extracellular space] ⇌ cholesterol ester [cytosol]. cholesterol ester transporter, no gene assigned.
- apoa1 [cytosol] ⇌ apoa1 [extracellular space]. ApoA1 vesicular transport, no gene assigned.
- h2o [endoplasmic reticulum] + atp c10h12n5o13p3 [endoplasmic reticulum] + bilirubin beta-diglucuronide [endoplasmic reticulum] → H+ [endoplasmic reticulum] + adp c10h12n5o10p2 [endoplasmic reticulum] + phosphate [endoplasmic reticulum] + bilirubin beta-diglucuronide [extracellular space]. ATP-binding Cassette (ABC) TCDB:3.A.1.208.9, encoded by Abcc3.
- FAD [extracellular space] ⇌ FAD [cytosol]. FAD trandport (Facilitated diffusion), no gene assigned.
- Uridine 5'-triphosphate [cytosol] ⇌ Uridine 5'-triphosphate [extracellular space]. Facilitated diffusion, no gene assigned.
- h2o [peroxisome] + atp c10h12n5o13p3 [peroxisome] + taurocholic acid c26h45no7s [peroxisome] → H+ [peroxisome] + adp c10h12n5o10p2 [peroxisome] + phosphate [peroxisome] + taurocholic acid c26h45no7s [extracellular space]. Vesicular transport, no gene assigned.
- sodium [extracellular space] + citrate [extracellular space] → citrate [cytosol] + sodium [cytosol]. Tcdb:2.A.47.1.9 Tcdb:2.A.29.7.2, encoded by Slc25a1 or Slc13a5.
- atp c10h12n5o13p3 [cytosol] + h2o [cytosol] + arachidonic acid [cytosol] → H+ [cytosol] + phosphate [cytosol] + adp c10h12n5o10p2 [cytosol] + arachidonic acid [extracellular space]. ATP-binding Cassette (ABC) TCDB:3.A.1.211.1, encoded by Abca1.
- atp c10h12n5o13p3 [cytosol] + CoA [cytosol] + arachidonic acid [extracellular space] → amp c10h12n5o7p [cytosol] + diphosphate [cytosol] + c20:4-coa [cytosol]. Arachidonate (N-C18:1) Transport by FATP, encoded by Slc27a1 or Slc27a4 or Cd36.
- atp c10h12n5o13p3 [cytosol] + h2o [cytosol] + Linoleic Acid [cytosol] → H+ [cytosol] + phosphate [cytosol] + adp c10h12n5o10p2 [cytosol] + Linoleic Acid [extracellular space]. ATP-binding Cassette (ABC) TCDB:3.A.1.211.1, encoded by Abca1.
- atp c10h12n5o13p3 [cytosol] + h2o [cytosol] + reduced glutathione [cytosol] → H+ [cytosol] + phosphate [cytosol] + adp c10h12n5o10p2 [cytosol] + reduced glutathione [extracellular space]. ATP-binding Cassette (ABC) TCDB:3.A.1.208.15, encoded by Abcc5.
- atp c10h12n5o13p3 [cytosol] + h2o [cytosol] + glutathionyl-leuc4 [cytosol] → H+ [cytosol] + phosphate [cytosol] + adp c10h12n5o10p2 [cytosol] + glutathionyl-leuc4 [extracellular space]. ATP-binding Cassette (ABC) TCDB:3.A.1.208.15, encoded by Abcc5.
- atp c10h12n5o13p3 [cytosol] + h2o [cytosol] + s-glutathionyl-2-4-dinitrobenzene [cytosol] → H+ [cytosol] + phosphate [cytosol] + adp c10h12n5o10p2 [cytosol] + s-glutathionyl-2-4-dinitrobenzene [extracellular space]. ATP-binding Cassette (ABC) TCDB:3.A.1.208.15, encoded by Abcc5.
- atp c10h12n5o13p3 [cytosol] + h2o [cytosol] + s-glutathionyl-ethacrynic-acid [cytosol] → H+ [cytosol] + phosphate [cytosol] + adp c10h12n5o10p2 [cytosol] + s-glutathionyl-ethacrynic-acid [extracellular space]. ATP-binding Cassette (ABC) TCDB:3.A.1.208.15, encoded by Abcc5.
- atp c10h12n5o13p3 [cytosol] + h2o [cytosol] + urate c5h4n4o3 [cytosol] → H+ [cytosol] + phosphate [cytosol] + adp c10h12n5o10p2 [cytosol] + urate c5h4n4o3 [extracellular space]. ATP-binding Cassette (ABC) TCDB:3.A.1.208.7, encoded by Abcc4.
- taurine c2h7no3s [extracellular space] + sodium [extracellular space] + chloride [extracellular space] → sodium [cytosol] + chloride [cytosol] + taurine c2h7no3s [cytosol]. Neurotransmitter:Sodium Symporter (Nss) Tcdb:2.A.22.3.3, encoded by Slc6a6.
- peptidyl-l-lysine [cytosol] ⇌ peptidyl-l-lysine [extracellular space]. HMR 8023, no gene assigned.
- fumarate [extracellular space] ⇌ fumarate [cytosol]. Fumarate transport via diffusion (reversible), no gene assigned.
- atp c10h12n5o13p3 [cytosol] + h2o [cytosol] + trans-delta-2-heptadecanoic acid [cytosol] → H+ [cytosol] + phosphate [cytosol] + adp c10h12n5o10p2 [cytosol] + trans-delta-2-heptadecanoic acid [extracellular space]. Transport of Trans-Delta-2-Heptadecanoic Acid, Extracellular, no gene assigned.
- atp c10h12n5o13p3 [cytosol] + h2o [cytosol] + 12-dehydrocholic acid; 12-oxodeoxycholic acid; 12oxo-3alpha,7alpha-dihydroxy-5beta-cholan-24-oic acid [cytosol] → H+ [cytosol] + phosphate [cytosol] + adp c10h12n5o10p2 [cytosol] + 12-dehydrocholic acid; 12-oxodeoxycholic acid; 12oxo-3alpha,7alpha-dihydroxy-5beta-cholan-24-oic acid [extracellular space]. 12-Dehydrocholic acid ABC bile acid transporter, encoded by Abcc3 or Abcb11 or Abcc2 or Abcc4.
- 12-dehydrocholic acid; 12-oxodeoxycholic acid; 12oxo-3alpha,7alpha-dihydroxy-5beta-cholan-24-oic acid [extracellular space] + 2 sodium [extracellular space] → 12-dehydrocholic acid; 12-oxodeoxycholic acid; 12oxo-3alpha,7alpha-dihydroxy-5beta-cholan-24-oic acid [cytosol] + 2 sodium [cytosol]. 12-Dehydrocholic acid transport via sodium cotransport, encoded by Slc10a1 or Slc10a2.
- atp c10h12n5o13p3 [cytosol] + h2o [cytosol] + 3-dehydrochenodeoxychollyc acid; 7oxo-3alpha-hydroxy-5beta-cholan-24-oic acid [cytosol] → H+ [cytosol] + phosphate [cytosol] + adp c10h12n5o10p2 [cytosol] + 3-dehydrochenodeoxychollyc acid; 7oxo-3alpha-hydroxy-5beta-cholan-24-oic acid [extracellular space]. 3-Dehydrochenodeoxycholic acid ABC bile acid transporter, encoded by Abcc3 or Abcb11 or Abcc2 or Abcc4.
- 2 sodium [extracellular space] + 3-dehydrochenodeoxychollyc acid; 7oxo-3alpha-hydroxy-5beta-cholan-24-oic acid [extracellular space] → 2 sodium [cytosol] + 3-dehydrochenodeoxychollyc acid; 7oxo-3alpha-hydroxy-5beta-cholan-24-oic acid [cytosol]. 3-Dehydrochenodeoxycholic acid transport via sodium cotransport, encoded by Slc10a1 or Slc10a2.
- atp c10h12n5o13p3 [cytosol] + h2o [cytosol] + 3-dehydrocholic acid; 3oxo-7alpha,12alpha-dihydroxy-5beta-cholan-24-oic acid [cytosol] → H+ [cytosol] + phosphate [cytosol] + adp c10h12n5o10p2 [cytosol] + 3-dehydrocholic acid; 3oxo-7alpha,12alpha-dihydroxy-5beta-cholan-24-oic acid [extracellular space]. 3-Dehydrocholic acid  ABC bile acid transporter, encoded by Abcc3 or Abcb11 or Abcc2 or Abcc4.
- 2 sodium [extracellular space] + 3-dehydrocholic acid; 3oxo-7alpha,12alpha-dihydroxy-5beta-cholan-24-oic acid [extracellular space] → 2 sodium [cytosol] + 3-dehydrocholic acid; 3oxo-7alpha,12alpha-dihydroxy-5beta-cholan-24-oic acid [cytosol]. 3-Dehydrocholic acid  transport via sodium cotransport, encoded by Slc10a1 or Slc10a2.
- atp c10h12n5o13p3 [cytosol] + h2o [cytosol] + 7-dehydrochenodeoxycholic acid; 7oxo-3alpha-hydroxy-5beta-cholan-24-oic acid [cytosol] → H+ [cytosol] + phosphate [cytosol] + adp c10h12n5o10p2 [cytosol] + 7-dehydrochenodeoxycholic acid; 7oxo-3alpha-hydroxy-5beta-cholan-24-oic acid [extracellular space]. 7-Dehydrochenodeoxycholic acid ABC bile acid transporter, encoded by Abcc3 or Abcb11 or Abcc2 or Abcc4.
- 2 sodium [extracellular space] + 7-dehydrochenodeoxycholic acid; 7oxo-3alpha-hydroxy-5beta-cholan-24-oic acid [extracellular space] → 2 sodium [cytosol] + 7-dehydrochenodeoxycholic acid; 7oxo-3alpha-hydroxy-5beta-cholan-24-oic acid [cytosol]. 7-Dehydrochenodeoxycholic acid transport via sodium cotransport, encoded by Slc10a1 or Slc10a2.
- atp c10h12n5o13p3 [cytosol] + h2o [cytosol] + 7-dehydrocholic acid; 7-oxodeoxycholic acid; 7oxo-3alpha,12alpha-dihydroxy-5beta-cholan-24-oic acid [cytosol] → H+ [cytosol] + phosphate [cytosol] + adp c10h12n5o10p2 [cytosol] + 7-dehydrocholic acid; 7-oxodeoxycholic acid; 7oxo-3alpha,12alpha-dihydroxy-5beta-cholan-24-oic acid [extracellular space]. 7-Dehydrocholic acid ABC bile acid transporter, encoded by Abcc3 or Abcb11 or Abcc2 or Abcc4.
- 2 sodium [extracellular space] + 7-dehydrocholic acid; 7-oxodeoxycholic acid; 7oxo-3alpha,12alpha-dihydroxy-5beta-cholan-24-oic acid [extracellular space] → 2 sodium [cytosol] + 7-dehydrocholic acid; 7-oxodeoxycholic acid; 7oxo-3alpha,12alpha-dihydroxy-5beta-cholan-24-oic acid [cytosol]. 7-Dehydrocholic acid transport via sodium cotransport, encoded by Slc10a1 or Slc10a2.
- l-asparagine [cytosol] + sodium [extracellular space] + l-alanine [extracellular space] → l-alanine [cytosol] + sodium [cytosol] + l-asparagine [extracellular space]. L-alanine/L-asparagine Na-dependent exchange (Ala-L in), encoded by Slc1a5.
- l-alanine [cytosol] + sodium [extracellular space] + l-asparagine [extracellular space] → l-asparagine [cytosol] + sodium [cytosol] + l-alanine [extracellular space]. L-alanine/L-asparagine Na-dependent exchange (Asn-L in), encoded by Slc1a5.
- l-cysteine [cytosol] + sodium [extracellular space] + l-alanine [extracellular space] → l-alanine [cytosol] + l-cysteine [extracellular space] + sodium [cytosol]. L-alanine/L-cysteine Na-dependent exchange (Ala-L in), encoded by Slc1a4 or Slc1a5.
- l-alanine [cytosol] + l-cysteine [extracellular space] + sodium [extracellular space] → l-cysteine [cytosol] + sodium [cytosol] + l-alanine [extracellular space]. L-alanine/L-cysteine Na-dependent exchange (Cys-L in), encoded by Slc1a5.
- l-glutamine [cytosol] + sodium [extracellular space] + l-alanine [extracellular space] → l-alanine [cytosol] + sodium [cytosol] + l-glutamine [extracellular space]. L-alanine/L-glutamine Na-dependent exchange (Ala-L in), encoded by Slc1a5.
- l-alanine [cytosol] + sodium [extracellular space] + l-glutamine [extracellular space] → l-glutamine [cytosol] + sodium [cytosol] + l-alanine [extracellular space]. L-alanine/L-glutamine Na-dependent exchange (Gln-L in), encoded by Slc1a5.
- l-serine [cytosol] + sodium [extracellular space] + l-alanine [extracellular space] → l-alanine [cytosol] + sodium [cytosol] + l-serine [extracellular space]. L-alanine/L-serine Na-dependent exchange (Ala-L in), encoded by Slc1a5.
- l-alanine [cytosol] + sodium [extracellular space] + l-serine [extracellular space] → l-serine [cytosol] + sodium [cytosol] + l-alanine [extracellular space]. L-alanine/L-serine Na-dependent exchange (Ser-L in), encoded by Slc1a5.
- sodium [extracellular space] + l-alanine [extracellular space] → l-alanine [cytosol] + sodium [cytosol]. Alanine-Sodium symporter, encoded by Slc38a1 or Slc38a2 or Slc38a4.
- l-alanine [cytosol] + sodium [extracellular space] + l-threonine [extracellular space] → l-threonine [cytosol] + sodium [cytosol] + l-alanine [extracellular space]. L-alanine/L-threonine Na-dependent exchange (Thr-L in), encoded by Slc1a5.
- l-threonine [cytosol] + sodium [extracellular space] + l-alanine [extracellular space] → l-alanine [cytosol] + sodium [cytosol] + l-threonine [extracellular space]. L-alanine/L-threonine Na-dependent exchange (Ala-L in), encoded by Slc1a5.
- l-tryptophan [cytosol] + l-alanine [extracellular space] ⇌ l-alanine [cytosol] + l-tryptophan [extracellular space]. Amino Acid-Polyamine-Organocation (APC) TCDB:2.A.3.8.1, encoded by Slc7a5.
- l-tyrosine [cytosol] + l-alanine [extracellular space] ⇌ l-alanine [cytosol] + l-tyrosine [extracellular space]. Amino Acid-Polyamine-Organocation (APC) TCDB:2.A.3.8.1, encoded by Slc7a5.
- l-leucine [cytosol] + l-alanine [extracellular space] ⇌ l-alanine [cytosol] + l-leucine [extracellular space]. Amino Acid-Polyamine-Organocation (APC) TCDB:2.A.3.8.1, encoded by Slc7a5.
- l-proline [cytosol] + l-alanine [extracellular space] ⇌ l-alanine [cytosol] + l-proline [extracellular space]. Amino Acid-Polyamine-Organocation (APC) TCDB:2.A.3.8.1, encoded by Slc7a5.
- l-asparagine [cytosol] + l-alanine [extracellular space] ⇌ l-alanine [cytosol] + l-asparagine [extracellular space]. Amino Acid-Polyamine-Organocation (APC) TCDB:2.A.3.8.1, encoded by Slc7a5.
- l-homoserine [cytosol] + l-alanine [extracellular space] ⇌ l-alanine [cytosol] + l-homoserine [extracellular space]. Amino Acid-Polyamine-Organocation (APC) TCDB:2.A.3.8.1, encoded by Slc7a5.
- l-isoleucine [cytosol] + l-alanine [extracellular space] ⇌ l-alanine [cytosol] + l-isoleucine [extracellular space]. Amino Acid-Polyamine-Organocation (APC) TCDB:2.A.3.8.1, encoded by Slc7a5.
- l-alanine [cytosol] + sodium [extracellular space] + l-methionine [extracellular space] → l-methionine [cytosol] + sodium [cytosol] + l-alanine [extracellular space]. Y+LAT2 Utilized transport, encoded by Slc7a6 and Slc3a2.
- l-methionine [cytosol] + sodium [extracellular space] + l-alanine [extracellular space] → l-alanine [cytosol] + sodium [cytosol] + l-methionine [extracellular space]. Y+LAT2 Utilized transport, encoded by Slc7a6 and Slc3a2.
- l-alanine [cytosol] + sodium [extracellular space] + l-tryptophan [extracellular space] → l-tryptophan [cytosol] + sodium [cytosol] + l-alanine [extracellular space]. Y+LAT2 Utilized transport, encoded by Slc7a6 and Slc3a2.
- l-tryptophan [cytosol] + sodium [extracellular space] + l-alanine [extracellular space] → l-alanine [cytosol] + sodium [cytosol] + l-tryptophan [extracellular space]. Y+LAT2 Utilized transport, encoded by Slc7a6 and Slc3a2.
- l-alanine [cytosol] + sodium [extracellular space] + l-phenylalanine [extracellular space] → l-phenylalanine [cytosol] + sodium [cytosol] + l-alanine [extracellular space]. Y+LAT2 Utilized transport, encoded by Slc7a6 and Slc3a2.
- l-phenylalanine [cytosol] + sodium [extracellular space] + l-alanine [extracellular space] → l-alanine [cytosol] + sodium [cytosol] + l-phenylalanine [extracellular space]. Y+LAT2 Utilized transport, encoded by Slc7a6 and Slc3a2.
- l-alanine [cytosol] + sodium [extracellular space] + l-tyrosine [extracellular space] → l-tyrosine [cytosol] + sodium [cytosol] + l-alanine [extracellular space]. Y+LAT2 Utilized transport, encoded by Slc7a6 and Slc3a2.
- l-tyrosine [cytosol] + sodium [extracellular space] + l-alanine [extracellular space] → l-alanine [cytosol] + sodium [cytosol] + l-tyrosine [extracellular space]. Y+LAT2 Utilized transport, encoded by Slc7a6 and Slc3a2.
- l-alanine [cytosol] + l-leucine [extracellular space] + sodium [extracellular space] → l-leucine [cytosol] + sodium [cytosol] + l-alanine [extracellular space]. Y+LAT2 Utilized transport, encoded by Slc7a6 and Slc3a2.
- l-leucine [cytosol] + sodium [extracellular space] + l-alanine [extracellular space] → l-alanine [cytosol] + l-leucine [extracellular space] + sodium [cytosol]. Y+LAT2 Utilized transport, encoded by Slc7a6 and Slc3a2.
- l-alanine [cytosol] + sodium [extracellular space] + l-proline [extracellular space] → l-proline [cytosol] + sodium [cytosol] + l-alanine [extracellular space]. Y+LAT2 Utilized transport, encoded by Slc7a6 and Slc3a2.
- l-proline [cytosol] + sodium [extracellular space] + l-alanine [extracellular space] → l-alanine [cytosol] + sodium [cytosol] + l-proline [extracellular space]. Y+LAT2 Utilized transport, encoded by Slc7a6 and Slc3a2.
- l-alanine [cytosol] + sodium [extracellular space] + l-valine [extracellular space] → l-valine [cytosol] + sodium [cytosol] + l-alanine [extracellular space]. Y+LAT2 Utilized transport, encoded by Slc7a6 and Slc3a2.
- l-valine [cytosol] + sodium [extracellular space] + l-alanine [extracellular space] → l-alanine [cytosol] + sodium [cytosol] + l-valine [extracellular space]. Y+LAT2 Utilized transport, encoded by Slc7a6 and Slc3a2.
- l-alanine [cytosol] + sodium [extracellular space] + l-homoserine [extracellular space] → l-homoserine [cytosol] + sodium [cytosol] + l-alanine [extracellular space]. Y+LAT2 Utilized transport, encoded by Slc7a6 and Slc3a2.
- l-homoserine [cytosol] + sodium [extracellular space] + l-alanine [extracellular space] → l-alanine [cytosol] + sodium [cytosol] + l-homoserine [extracellular space]. Y+LAT2 Utilized transport, encoded by Slc7a6 and Slc3a2.
- l-alanine [cytosol] + sodium [extracellular space] + l-isoleucine [extracellular space] → l-isoleucine [cytosol] + sodium [cytosol] + l-alanine [extracellular space]. Y+LAT2 Utilized transport, encoded by Slc7a6 and Slc3a2.
- l-isoleucine [cytosol] + sodium [extracellular space] + l-alanine [extracellular space] → l-alanine [cytosol] + sodium [cytosol] + l-isoleucine [extracellular space]. Y+LAT2 Utilized transport, encoded by Slc7a6 and Slc3a2.
- l-alanine [cytosol] + l-lysinium(1+) [extracellular space] → l-lysinium(1+) [cytosol] + l-alanine [extracellular space]. Amino Acid-Polyamine-Organocation (APC) TCDB:2.A.3.8.15, encoded by (Slc7a6 or Slc7a9) and Slc3a2.
- l-lysinium(1+) [cytosol] + sodium [extracellular space] + l-alanine [extracellular space] → l-alanine [cytosol] + sodium [cytosol] + l-lysinium(1+) [extracellular space]. Y+LAT2 Utilized transport, encoded by Slc7a6 and Slc3a2.
- l-alanine [cytosol] + l-argininium(1+) [extracellular space] → l-argininium(1+) [cytosol] + l-alanine [extracellular space]. Amino Acid-Polyamine-Organocation (APC) TCDB:2.A.3.8.15, encoded by (Slc7a6 or Slc7a9) and Slc3a2.
- l-argininium(1+) [cytosol] + sodium [extracellular space] + l-alanine [extracellular space] → l-alanine [cytosol] + sodium [cytosol] + l-argininium(1+) [extracellular space]. Y+LAT2 Utilized transport, encoded by Slc7a6 and Slc3a2.
- l-alanine [cytosol] + l-histidine [extracellular space] → l-histidine [cytosol] + l-alanine [extracellular space]. Amino Acid-Polyamine-Organocation (APC) TCDB:2.A.3.8.15, encoded by (Slc7a6 or Slc7a9) and Slc3a2.
- ornithine [cytosol] + sodium [extracellular space] + l-alanine [extracellular space] → l-alanine [cytosol] + ornithine [extracellular space] + sodium [cytosol]. Y+LAT2 Utilized transport, encoded by Slc7a6 and Slc3a2.
- l-alanine [cytosol] + l-citrulline [extracellular space] → l-citrulline [cytosol] + l-alanine [extracellular space]. Amino Acid-Polyamine-Organocation (APC) TCDB:2.A.3.8.15, encoded by (Slc7a6 or Slc7a9) and Slc3a2.
- l-histidine [cytosol] + sodium [extracellular space] + l-alanine [extracellular space] → l-alanine [cytosol] + sodium [cytosol] + l-histidine [extracellular space]. Y+LAT2 Utilized transport, encoded by Slc7a6 and Slc3a2.
- sodium [extracellular space] + l-histidine [extracellular space] → l-histidine [cytosol] + sodium [cytosol]. L-histidine transport in via sodium symport, encoded by Slc38a1 or Slc38a2 or Slc38a4.
- l-histidine [extracellular space] ⇌ l-histidine [cytosol]. L-histidine transport via diffusion and Transport of L-Histidine by y+ transporter (HISCAT1), encoded by Slc7a5 and Slc3a2.
- l-histidine [cytosol] + l-lysinium(1+) [extracellular space] ⇌ l-lysinium(1+) [cytosol] + l-histidine [extracellular space]. Y+LAT2 Utilized transport, encoded by Slc7a6 and Slc3a2.
- l-histidine [cytosol] + sodium [extracellular space] + l-argininium(1+) [extracellular space] ⇌ l-argininium(1+) [cytosol] + sodium [cytosol] + l-histidine [extracellular space]. Y+LAT2 Utilized transport, encoded by Slc7a6 and Slc3a2.
- l-lysinium(1+) [cytosol] + l-argininium(1+) [extracellular space] ⇌ l-argininium(1+) [cytosol] + l-lysinium(1+) [extracellular space]. Arginine/Lysine exchanger (Arg in), encoded by (Slc7a6 and Slc3a2) or (Slc7a9 and Slc3a1).
- ornithine [cytosol] + l-argininium(1+) [extracellular space] ⇌ l-argininium(1+) [cytosol] + ornithine [extracellular space]. Y+LAT2 Utilized transport, encoded by Slc7a6 and Slc3a2.
- l-citrulline [cytosol] + l-argininium(1+) [extracellular space] ⇌ l-argininium(1+) [cytosol] + l-citrulline [extracellular space]. Y+LAT2 Utilized transport, encoded by Slc7a6 and Slc3a2.
- l-argininium(1+) [cytosol] + glycine [extracellular space] + sodium [extracellular space] → glycine [cytosol] + sodium [cytosol] + l-argininium(1+) [extracellular space]. Y+LAT2 Utilized transport, encoded by Slc7a6 and Slc3a2.
- n1-acetylspermidine [cytosol] + l-argininium(1+) [extracellular space] → l-argininium(1+) [cytosol] + n(1)-acetylspermidine [extracellular space]. Transport by Y+Lat-2 into Extracellular Space, encoded by Slc7a6 and Slc3a2.
- l-argininium(1+) [cytosol] + sodium [extracellular space] + l-glutamine [extracellular space] ⇌ l-glutamine [cytosol] + sodium [cytosol] + l-argininium(1+) [extracellular space]. Y+LAT2 Utilized transport, encoded by Slc7a6 and Slc3a2.
- l-argininium(1+) [cytosol] + sodium [extracellular space] + l-methionine [extracellular space] ⇌ l-methionine [cytosol] + sodium [cytosol] + l-argininium(1+) [extracellular space]. Y+LAT2 Utilized transport, encoded by Slc7a6 and Slc3a2.
- l-argininium(1+) [cytosol] + l-cysteine [extracellular space] + sodium [extracellular space] ⇌ l-cysteine [cytosol] + sodium [cytosol] + l-argininium(1+) [extracellular space]. Y+LAT2 Utilized transport, encoded by Slc7a6 and Slc3a2.
- l-argininium(1+) [cytosol] + l-leucine [extracellular space] + sodium [extracellular space] ⇌ l-leucine [cytosol] + sodium [cytosol] + l-argininium(1+) [extracellular space]. Y+LAT2 / Y+LAT1 Utilized transport, encoded by (Slc7a6 and Slc3a2) or (Slc7a7 and Slc3a2).
- glycine [cytosol] + l-argininium(1+) [extracellular space] → l-argininium(1+) [cytosol] + glycine [extracellular space]. Amino Acid-Polyamine-Organocation (APC) TCDB:2.A.3.8.15, encoded by (Slc7a6 or Slc7a9) and Slc3a2.
- l-argininium(1+) [cytosol] + sodium [extracellular space] + l-serine [extracellular space] → l-serine [cytosol] + sodium [cytosol] + l-argininium(1+) [extracellular space]. Y+LAT2 Utilized transport, encoded by Slc7a6 and Slc3a2.
- l-glutamine [cytosol] + l-argininium(1+) [extracellular space] → l-argininium(1+) [cytosol] + l-glutamine [extracellular space]. Amino Acid-Polyamine-Organocation (APC) TCDB:2.A.3.8.15, encoded by (Slc7a6 or Slc7a9) and Slc3a2.
- l-argininium(1+) [cytosol] + sodium [extracellular space] + l-tryptophan [extracellular space] → l-tryptophan [cytosol] + sodium [cytosol] + l-argininium(1+) [extracellular space]. Y+LAT2 Utilized transport, encoded by Slc7a6 and Slc3a2.
- l-serine [cytosol] + l-argininium(1+) [extracellular space] → l-argininium(1+) [cytosol] + l-serine [extracellular space]. Amino Acid-Polyamine-Organocation (APC) TCDB:2.A.3.8.15, encoded by (Slc7a6 or Slc7a9) and Slc3a2.
- l-argininium(1+) [cytosol] + sodium [extracellular space] + l-phenylalanine [extracellular space] → l-phenylalanine [cytosol] + sodium [cytosol] + l-argininium(1+) [extracellular space]. Y+LAT2 Utilized transport, encoded by Slc7a6 and Slc3a2.
- l-methionine [cytosol] + l-argininium(1+) [extracellular space] → l-argininium(1+) [cytosol] + l-methionine [extracellular space]. Amino Acid-Polyamine-Organocation (APC) TCDB:2.A.3.8.15, encoded by (Slc7a6 or Slc7a9) and Slc3a2.
- l-argininium(1+) [cytosol] + sodium [extracellular space] + l-tyrosine [extracellular space] → l-tyrosine [cytosol] + sodium [cytosol] + l-argininium(1+) [extracellular space]. Y+LAT2 Utilized transport, encoded by Slc7a6 and Slc3a2.
- l-tryptophan [cytosol] + l-argininium(1+) [extracellular space] → l-argininium(1+) [cytosol] + l-tryptophan [extracellular space]. Amino Acid-Polyamine-Organocation (APC) TCDB:2.A.3.8.15, encoded by (Slc7a6 or Slc7a9) and Slc3a2.
- l-argininium(1+) [cytosol] + sodium [extracellular space] + l-proline [extracellular space] → l-proline [cytosol] + sodium [cytosol] + l-argininium(1+) [extracellular space]. Y+LAT2 Utilized transport, encoded by Slc7a6 and Slc3a2.
- l-phenylalanine [cytosol] + l-argininium(1+) [extracellular space] → l-argininium(1+) [cytosol] + l-phenylalanine [extracellular space]. Amino Acid-Polyamine-Organocation (APC) TCDB:2.A.3.8.15, encoded by (Slc7a6 or Slc7a9) and Slc3a2.
- l-argininium(1+) [cytosol] + sodium [extracellular space] + l-asparagine [extracellular space] → l-asparagine [cytosol] + sodium [cytosol] + l-argininium(1+) [extracellular space]. Y+LAT2 Utilized transport, encoded by Slc7a6 and Slc3a2.
- l-tyrosine [cytosol] + l-argininium(1+) [extracellular space] → l-argininium(1+) [cytosol] + l-tyrosine [extracellular space]. Amino Acid-Polyamine-Organocation (APC) TCDB:2.A.3.8.15, encoded by (Slc7a6 or Slc7a9) and Slc3a2.
- l-argininium(1+) [cytosol] + sodium [extracellular space] + l-valine [extracellular space] → l-valine [cytosol] + sodium [cytosol] + l-argininium(1+) [extracellular space]. Y+LAT2 Utilized transport, encoded by Slc7a6 and Slc3a2.
- l-cysteine [cytosol] + l-argininium(1+) [extracellular space] → l-argininium(1+) [cytosol] + l-cysteine [extracellular space]. Amino Acid-Polyamine-Organocation (APC) TCDB:2.A.3.8.15, encoded by (Slc7a6 or Slc7a9) and Slc3a2.
- l-argininium(1+) [cytosol] + sodium [extracellular space] + l-threonine [extracellular space] → l-threonine [cytosol] + sodium [cytosol] + l-argininium(1+) [extracellular space]. Y+LAT2 Utilized transport, encoded by Slc7a6 and Slc3a2.
- l-leucine [cytosol] + l-argininium(1+) [extracellular space] → l-argininium(1+) [cytosol] + l-leucine [extracellular space]. Amino Acid-Polyamine-Organocation (APC) TCDB:2.A.3.8.15, encoded by (Slc7a6 or Slc7a9) and Slc3a2.
- l-argininium(1+) [cytosol] + sodium [extracellular space] + l-homoserine [extracellular space] → l-homoserine [cytosol] + sodium [cytosol] + l-argininium(1+) [extracellular space]. Y+LAT2 Utilized transport, encoded by Slc7a6 and Slc3a2.
- l-proline [cytosol] + l-argininium(1+) [extracellular space] → l-argininium(1+) [cytosol] + l-proline [extracellular space]. Amino Acid-Polyamine-Organocation (APC) TCDB:2.A.3.8.15, encoded by (Slc7a6 or Slc7a9) and Slc3a2.
- l-argininium(1+) [cytosol] + sodium [extracellular space] + l-isoleucine [extracellular space] → l-isoleucine [cytosol] + sodium [cytosol] + l-argininium(1+) [extracellular space]. Y+LAT2 Utilized transport, encoded by Slc7a6 and Slc3a2.
- l-asparagine [cytosol] + l-argininium(1+) [extracellular space] → l-argininium(1+) [cytosol] + l-asparagine [extracellular space]. Amino Acid-Polyamine-Organocation (APC) TCDB:2.A.3.8.15, encoded by (Slc7a6 or Slc7a9) and Slc3a2.
- l-cysteine [cytosol] + sodium [extracellular space] + l-asparagine [extracellular space] → l-asparagine [cytosol] + l-cysteine [extracellular space] + sodium [cytosol]. L-cysteine/L-asparagine Na-dependent exchange (Asn-L in), encoded by Slc1a5.
- l-asparagine [cytosol] + l-cysteine [extracellular space] + sodium [extracellular space] → l-cysteine [cytosol] + sodium [cytosol] + l-asparagine [extracellular space]. L-cysteine/L-asparagine Na-dependent exchange (Cys-L in), encoded by Slc1a5.
- l-glutamine [cytosol] + sodium [extracellular space] + l-asparagine [extracellular space] → l-asparagine [cytosol] + sodium [cytosol] + l-glutamine [extracellular space]. L-glutamine/L-asparagine Na-dependent exchange (Asn-L in), encoded by Slc1a5.
- l-asparagine [cytosol] + sodium [extracellular space] + l-glutamine [extracellular space] → l-glutamine [cytosol] + sodium [cytosol] + l-asparagine [extracellular space]. L-glutamine/L-asparagine Na-dependent exchange (Gln-L in), encoded by Slc1a5.
- l-serine [cytosol] + sodium [extracellular space] + l-asparagine [extracellular space] → l-asparagine [cytosol] + sodium [cytosol] + l-serine [extracellular space]. L-serine/L-asparagine Na-dependent exchange (Asn-L in), encoded by Slc1a5.
- l-asparagine [cytosol] + sodium [extracellular space] + l-serine [extracellular space] → l-serine [cytosol] + sodium [cytosol] + l-asparagine [extracellular space]. L-serine/L-asparagine Na-dependent exchange (Ser-L in), encoded by Slc1a5.
- sodium [extracellular space] + l-asparagine [extracellular space] → l-asparagine [cytosol] + sodium [cytosol]. L-asparagine transport in via sodium symport, encoded by Slc38a1 or Slc38a2 or Slc38a4.
- l-asparagine [cytosol] + sodium [extracellular space] + l-threonine [extracellular space] → l-threonine [cytosol] + sodium [cytosol] + l-asparagine [extracellular space]. L-threonine/L-asparagine Na-dependent exchange (Thr-L in), encoded by Slc1a5.
- l-threonine [cytosol] + sodium [extracellular space] + l-asparagine [extracellular space] → l-asparagine [cytosol] + sodium [cytosol] + l-threonine [extracellular space]. L-threonine/L-asparagine Na-dependent exchange (Asn-L in), encoded by Slc1a5.
- l-asparagine [cytosol] + glycine [extracellular space] ⇌ glycine [cytosol] + l-asparagine [extracellular space]. Amino Acid-Polyamine-Organocation (APC) TCDB:2.A.3.8.1, encoded by Slc7a5.